# Cardiolipin Biosynthesis CL(18:4(6Z,9Z,12Z,15Z)/18:2(9Z,12Z)/18:0/20:5(5Z,8Z,11Z,14Z,17Z)) (SMP0219878)

Organism: Homo sapiens
Category: Metabolite Pathway / Metabolic

## Summary
Cardiolipin (CL) is an important component of the inner mitochondrial membrane where it constitutes about 20% of the total lipid composition. It is essential for the optimal function of numerous enzymes that are involved in mitochondrial energy metabolism (Wikipedia). Cardiolipin biosynthesis occurs mainly in the mitochondria, but there also exists an alternative synthesis route for CDP-diacylglycerol that takes place in the endoplasmic reticulum. This second route may supplement this pathway. All membrane-localized enzymes are coloured dark green in the image. First, dihydroxyacetone phosphate (or glycerone phosphate) from glycolysis is used by the cytosolic enzyme glycerol-3-phosphate dehydrogenase [NAD(+)] to synthesize sn-glycerol 3-phosphate. Second, the mitochondrial outer membrane enzyme glycerol-3-phosphate acyltransferase esterifies an acyl-group to the sn-1 position of sn-glycerol 3-phosphate to form 1-acyl-sn-glycerol 3-phosphate (lysophosphatidic acid or LPA). Third, the enzyme 1-acyl-sn-glycerol-3-phosphate acyltransferase converts LPA into phosphatidic acid (PA or 1,2-diacyl-sn-glycerol 3-phosphate) by esterifying an acyl-group to the sn-2 position of the glycerol backbone. PA is then transferred to the inner mitochondrial membrane to continue cardiolipin synthesis. Fourth, magnesium-dependent phosphatidate cytidylyltransferase catalyzes the conversion of PA into CDP-diacylglycerol. Fifth, CDP-diacylglycerol--glycerol-3-phosphate 3-phosphatidyltransferase synthesizes phosphatidylglycerophosphate (PGP). Sixth, phosphatidylglycerophosphatase and protein-tyrosine phosphatase dephosphorylates PGP to form phosphatidylglycerol (PG). Last, cardiolipin synthase catalyzes the synthesis of cardiolipin by transferring a phosphatidyl group from a second CDP-diacylglycerol to PG. It requires a divalent metal cation cofactor.

## Proteins
Glycerol-3-phosphate dehydrogenase [NAD(+)], cytoplasmic (GPD1, P21695); 1-Acyl-sn-glycerol-3-phosphate acyltransferase epsilon (AGPAT5, Q9NUQ2); Phosphatidate cytidylyltransferase 2 (CDS2, O95674); CDP-diacylglycerol--glycerol-3-phosphate 3-phosphatidyltransferase, mitochondrial (PGS1, Q32NB8); Phosphatidylglycerophosphatase and protein-tyrosine phosphatase 1 (PTPMT1, Q8WUK0); Cardiolipin synthase (CRLS1, Q9UJA2); Glycerol-3-phosphate acyltransferase

## Genes in the diagram
GPAM

## Metabolites
CDP-DG(18:0/20:5(5Z,8Z,11Z,14Z,17Z)); Coenzyme A; Cytidine monophosphate; Cytidine triphosphate; Dihydroxyacetone phosphate; Glycerol 3-phosphate; Hydrogen Ion; Linoleoyl-CoA; LysoPA(18:4(6Z,9Z,12Z,15Z)/0:0); NAD; NADH; PA(18:4(6Z,9Z,12Z,15Z)/18:2(9Z,12Z)); PG(16:0/16:0); Phosphate; Pyrophosphate; Stearidonoyl-CoA; Water

## Reactions among these elements
1. Dihydroxyacetone phosphate + NADH => Glycerol 3-phosphate + NAD; enzyme: Glycerol-3-phosphate dehydrogenase [NAD(+)], cytoplasmic (GPD1)
2. Stearidonoyl-CoA + Glycerol 3-phosphate => Coenzyme A + LysoPA(18:4(6Z,9Z,12Z,15Z)/0:0); enzyme: Glycerol-3-phosphate acyltransferase (GPAM)

## References
PMID 16678169, PMID 21173190, PMID 22409430, PMID 18238778, PMID 24549054, PMID 7772607, PMID 14702039, PMID 17974005